De Novo Triacylglycerol Biosynthesis TG(i-24:0/a-25:0/a-13:0) (SMP0042956, PW043860)

Organism: Homo sapiens
Category: Metabolic

Summary:
A triglyceride (TG, triacylglycerol, TAG, or triacylglyceride) is an ester derived from glycerol and three fatty acids. Triglycerides are the main constituents of body fat in humans and other animals, as well as vegetable fat. They are also present in the blood to enable the bidirectional transference of adipose fat and blood glucose from the liver, and are a major component of human skin oils. (Wikipedia) De novo biosynthesis of triglycerides is also known as the phosphatidic acid pathway, and it is mainly associated with the liver and adipose tissue. All membrane-localized enzymes are coloured dark green in the image. First, dihydroxyacetone phosphate (or glycerone phosphate) from glycolysis is used by the cytosolic enzyme glycerol-3-phosphate dehydrogenase [NAD(+)] to synthesize sn-glycerol 3-phosphate. Second, the mitochondrial outer membrane enzyme glycerol-3-phosphate acyltransferase esterifies an acyl-group to the sn-1 position of sn-glycerol 3-phosphate to form 1-acyl-sn-glycerol 3-phosphate (lysophosphatidic acid or LPA). The next three steps are localized to the endoplasmic reticulum membrane. The enzyme 1-acyl-sn-glycerol-3-phosphate acyltransferase converts LPA into phosphatidic acid (1,2-diacyl-sn-glycerol 3-phosphate) by esterifying an acyl-group to the sn-2 position of the glycerol backbone. Next, magnesium-dependent phosphatidate phosphatase catalyzes the conversion of phosphatidic acid into diacylglycerol. Last, the enzyme diacylglycerol O-acyltransferase synthesizes triacylglycerol from diacylglycerol and a fatty acyl-CoA.

Reactions and transport:
1. NADH + Dihydroxyacetone phosphate + Hydrogen Ion => NAD + Glycerol 3-phosphate; catalysed by Glycerol-3-phosphate dehydrogenase [NAD(+)], cytoplasmic (GPD1)
2. Isotetracosanoyl-CoA + Glycerol 3-phosphate => Coenzyme A + LPA(i-24:0/0:0); catalysed by Glycerol-3-phosphate acyltransferase 1, mitochondrial (GPAM)
3. Anteisopentacosanoyl-CoA + LPA(i-24:0/0:0) => Coenzyme A + PA(i-24:0/a-25:0); catalysed by 1-acyl-sn-glycerol-3-phosphate acyltransferase alpha (AGPAT1)
4. PA(i-24:0/a-25:0) + Water => DG(i-24:0/a-25:0/0:0) + Phosphate; catalysed by Phosphatidate phosphatase LPIN1 (LPIN1)
5. Anteisotridecanoyl-CoA + DG(i-24:0/a-25:0/0:0) => Coenzyme A + TG(i-24:0/a-25:0/a-13:0); catalysed by Diacylglycerol O-acyltransferase 1 (DGAT1)

Linked pathways:
Glycolysis via Dihydroxyacetone phosphate

Proteins:
Glycerol-3-phosphate acyltransferase 1, mitochondrial (GPAM, Q9HCL2); Glycerol-3-phosphate dehydrogenase [NAD(+)], cytoplasmic (GPD1, P21695); 1-acyl-sn-glycerol-3-phosphate acyltransferase alpha (AGPAT1, Q99943); Diacylglycerol O-acyltransferase 1 (DGAT1, O75907); Phosphatidate phosphatase LPIN1 (LPIN1, Q14693)

Metabolites:
Anteisopentacosanoyl-CoA; Anteisotridecanoyl-CoA; Coenzyme A; DG(i-24:0/a-25:0/0:0); Dihydroxyacetone phosphate; Glycerol 3-phosphate; Hydrogen Ion; Isotetracosanoyl-CoA; LPA(i-24:0/0:0); NAD; NADH; PA(i-24:0/a-25:0); Phosphate; TG(i-24:0/a-25:0/a-13:0); Water

References:
PMID 18238778, PMID 21873652, PMID 16214399, PMID 8944226, PMID 24549054, PMID 7772607, PMID 14702039, PMID 17974005